Pantothenate and CoA biosynthesis in Lactiplantibacillus plantarum
Subsystem of Lactobacillus plantarum strain RI-140 (Tjmoutinho/Lactobacillus), a genome-scale metabolic model of Lactiplantibacillus plantarum. It holds 11 reactions and 7 genes.
The model file names no subsystems; reactions are grouped by the subsystem or pathway that their identifiers have in BiGG, VMH, KEGG or MetaCyc, so a group may be only a fragment of its pathway.

1. ATP:pantothenate 4'-phosphotransferase, EC 2.7.1.33
   ATP + PAN <=> ADP + H+ + 4-phosphopantothenate  (cytosol)
   Genes: 1590_._369_._peg_._3002 or 1590_._369_._peg_._3002

2. (R)-4'-Phosphopantothenate:L-cysteine ligase, EC 6.3.2.5
   CTP + L-Cysteine + 4-phosphopantothenate => PPi + CMP + 2 H+ + (R)-4'-Phosphopantothenoyl-L-cysteine  (cytosol)
   Genes: 1590_._369_._peg_._215

3. ATP:pantothenate 4'-phosphotransferase, EC 2.7.1.33
   ATP + N-Pantothenoylcysteine <=> ADP + H+ + (R)-4'-Phosphopantothenoyl-L-cysteine  (cytosol)
   Genes: 1590_._369_._peg_._3002

4. N-[(R)-4'-Phosphopantothenoyl]-L-cysteine carboxy-lyase, EC 4.1.1.36
   H+ + (R)-4'-Phosphopantothenoyl-L-cysteine => CO2 + Phosphopantetheine  (cytosol)
   Genes: 1590_._369_._peg_._215 and 1590_._369_._peg_._215

5. ATP:pantetheine-4'-phosphate adenylyltransferase, EC 2.7.7.3
   ATP + Phosphopantetheine <=> PPi + Dephospho-CoA  (cytosol)
   Genes: 1590_._369_._peg_._1627

6. ATP:dephospho-CoA 3'-phosphotransferase, EC 2.7.1.24
   ATP + Dephospho-CoA => ADP + CoA + H+  (cytosol)
   Genes: 1590_._369_._peg_._122

7. ATP:pantothenate 4'-phosphotransferase, EC 2.7.1.33, 2.7.1.34
   ATP + Pantetheine <=> ADP + H+ + Phosphopantetheine  (cytosol)
   Genes: 1590_._369_._peg_._3002

8. (R)-4'-Phosphopantothenate:L-cysteine ligase, EC 6.3.2.5, 6.3.2.51
   ATP + L-Cysteine + 4-phosphopantothenate => PPi + AMP + 2 H+ + (R)-4'-Phosphopantothenoyl-L-cysteine  (cytosol)
   Genes: 1590_._369_._peg_._215

9. (R)-Pantoate:NADP+ 2-oxidoreductase, EC 1.1.1.169
   NADP + Pantoate <=> NADPH + H+ + 2-Dehydropantoate  (cytosol)
   Genes: (1590_._369_._peg_._2859 or 1590_._369_._peg_._525) or (1590_._369_._peg_._2859 or 1590_._369_._peg_._525)

10. 5,10-Methylenetetrahydrofolate:3-methyl-2-oxobutanoate hydroxymethyltransferase, EC 2.1.2.11
   H2O + 3-Methyl-2-oxobutanoate + 5-10-Methylenetetrahydrofolate <=> Tetrahydrofolate + 2-Dehydropantoate  (cytosol)
   Genes: 1590_._369_._peg_._464

11. CoA:apo-[acyl-carrier-protein] pantetheinephosphotransferase, EC 2.7.8.-, 2.7.8.7
   CoA + apo-ACP => Adenosine 3-5-bisphosphate + ACP  (cytosol)

Genes: 1590_._369_._peg_._215, 1590_._369_._peg_._122, 1590_._369_._peg_._1627, 1590_._369_._peg_._3002, 1590_._369_._peg_._2859, 1590_._369_._peg_._525, 1590_._369_._peg_._464